626369.3 (emmamglass/ProbioticsAndWomensHealth): Fatty acid biosynthesis
Organism: Granulicatella elegans ATCC 700633
36 reactions and 13 genes.
The model file names no subsystems; reactions are grouped by the subsystem or pathway that their identifiers have in BiGG, VMH, KEGG or MetaCyc, so a group may be only a fragment of its pathway.
Identifiers like too:C7K38_08395 are KEGG genes, often of other species, which seem to stand in for this genome's matching genes.

- H2CO3 + ATP + Acetyl-CoA → Malonyl-CoA + ADP + Phosphate + H+ in the cytosol. ACCOACr (EC 6.4.1.2), encoded by too:C7K38_08395 or marr:BKP56_08695 or cml:BN424_2016 or vpi:BW732_00005.
- H+ + Malonyl-CoA + ACP ⇌ CoA + Malonyl-acyl-carrierprotein- in the cytosol. FabD (EC 2.3.1.39, 2.3.1.85, 2.3.1.86), encoded by mlt:VC82_1972.
- Malonyl-acyl-carrierprotein- + Butyryl-ACP ⇌ CO2 + 3-Oxohexanoyl-[acp] + ACP in the cytosol. 3-oxo-hexanoyl-[acyl-carrier protein] synthase (EC 2.3.1.179, 2.3.1.180, 2.3.1.41), encoded by jar:G7057_11375.
- D-3-Hydroxyhexanoyl-[acp] + NADP ⇌ 3-Oxohexanoyl-[acp] + NADPH in the cytosol. 3-Hydroxyhexanoyl-[Acyl-Carrier Protein] Reductase (EC 1.1.1.100, 2.3.1.85, 2.3.1.86), encoded by bcoh:BC6307_08735 or vcp:H9L18_09140 or sans:DK43_05585.
- Myristoyl-ACP + Malonyl-acyl-carrierprotein- ⇌ CO2 + 3-oxohexadecanoyl-acp + ACP in the cytosol. 3-oxoacyl-[acyl-carrier-protein] synthase (EC 2.3.1.179, 2.3.1.180, 2.3.1.41), encoded by jar:G7057_11375.
- R-3-hydroxypalmitoyl-acyl-carrierprotein- + NADP + 2 H+ ⇌ 3-oxohexadecanoyl-acp + NADPH in the cytosol. (3R)-3-Hydroxypalmitoyl-[acyl-carrier-protein]:NADP+ oxidoreductase (EC 1.1.1.100, 2.3.1.85, 2.3.1.86), encoded by bcoh:BC6307_08735 or vcp:H9L18_09140 or sans:DK43_05585.
- Octanoyl-ACP + Malonyl-acyl-carrierprotein- ⇌ CO2 + 3-oxodecanoyl-acp + ACP in the cytosol. 3-oxo-decanoyl-[acyl-carrier protein] synthase (EC 2.3.1.179, 2.3.1.180, 2.3.1.41), encoded by jar:G7057_11375.
- (R)-3-Hydroxydecanoyl-[acyl-carrier protein] + NADP ⇌ 3-oxodecanoyl-acp + NADPH + H+ in the cytosol. (3R)-3-Hydroxydecanoyl-[acyl-carrier-protein]:NADP+ oxidoreductase (EC 1.1.1.100, 2.3.1.85, 2.3.1.86), encoded by bcoh:BC6307_08735 or vcp:H9L18_09140 or sans:DK43_05585.
- Dodecanoyl-ACP + Malonyl-acyl-carrierprotein- ⇌ CO2 + 3-oxotetradecanoyl-acp + ACP in the cytosol. Beta-Ketoacyl-Acp Synthetase (EC 2.3.1.179, 2.3.1.180, 2.3.1.41), encoded by jar:G7057_11375.
- HMA + NADP ⇌ 3-oxotetradecanoyl-acp + NADPH in the cytosol. 3-Oxo-Meristoyl-[Acyl-Carrier Protein] Reductase (EC 1.1.1.100, 2.3.1.85, 2.3.1.86), encoded by bcoh:BC6307_08735 or vcp:H9L18_09140 or sans:DK43_05585.
- H+ + Hexanoyl-ACP + Malonyl-acyl-carrierprotein- ⇌ CO2 + 3-oxooctanoyl-acp + ACP in the cytosol. 3-oxo-octanoyl-[acyl-carrier protein] synthase (EC 2.3.1.179, 2.3.1.180, 2.3.1.41), encoded by jar:G7057_11375.
- (R)-3-Hydroxyoctanoyl-[acyl-carrier protein] + NADP ⇌ 3-oxooctanoyl-acp + NADPH + H+ in the cytosol. (3R)-3-Hydroxyoctanoyl-[acyl-carrier-protein]:NADP+ oxidoreductase (EC 1.1.1.100, 2.3.1.85, 2.3.1.86), encoded by bcoh:BC6307_08735 or vcp:H9L18_09140 or sans:DK43_05585.
- Acetyl-ACP + Malonyl-acyl-carrierprotein- ⇌ CO2 + Acetoacetyl-ACP + ACP in the cytosol. Acetoacetyl-[Acyl-Carrier Protein] Synthase (EC 2.3.1.179, 2.3.1.180, 2.3.1.41), encoded by jar:G7057_11375.
- (R)-3-Hydroxybutanoyl-[acyl-carrier protein] + NADP ⇌ Acetoacetyl-ACP + NADPH in the cytosol. (3R)-3-Hydroxybutanoyl-[acyl-carrier protein]:NADP+ oxidoreductase (EC 1.1.1.100, 2.3.1.85, 2.3.1.86), encoded by bcoh:BC6307_08735 or vcp:H9L18_09140 or sans:DK43_05585.
- Decanoyl-ACP + Malonyl-acyl-carrierprotein- ⇌ CO2 + 3-oxododecanoyl-acp + ACP in the cytosol. 3-oxo-dodecanoyl-[acyl-carrier protein] synthase (EC 2.3.1.179, 2.3.1.180, 2.3.1.41), encoded by jar:G7057_11375.
- D-3-Hydroxydodecanoyl-[acp] + NADP ⇌ 3-oxododecanoyl-acp + NADPH in the cytosol. 3-Oxo-Dodecanoyl-[Acyl-Carrier Protein] Reductase (EC 1.1.1.100, 2.3.1.85, 2.3.1.86), encoded by bcoh:BC6307_08735 or vcp:H9L18_09140 or sans:DK43_05585.
- H+ + hexadecanoyl-acp + Malonyl-acyl-carrierprotein- ⇌ 3-Oxostearoyl-[acp] + CO2 + ACP in the cytosol. 3-Oxoacyl-[Acyl-Carrier-Protein] Synthase Homolog (EC 2.3.1.-, 2.3.1.179, 2.3.1.41), encoded by jar:G7057_11375.
- H2O + Octanoyl-ACP ⇌ octanoate + H+ + ACP in the cytosol. Fatty-Acyl-Acp Hydrolase (N-C8:0) (EC 3.1.2.-, 3.1.2.14), encoded by cdj:BFC22_02665.
- H2O + Decanoyl-ACP ⇌ Decanoate + H+ + ACP in the cytosol. Fatty-Acyl-Acp Hydrolase (N-C10:0) (EC 3.1.2.-, 3.1.2.14), encoded by cdj:BFC22_02665.
- H2O + Dodecanoyl-ACP ⇌ ddca + H+ + ACP in the cytosol. 3.1.2.21-RXN (EC 3.1.2.14), encoded by cdj:BFC22_02665.
- H2O + hexadecanoyl-acp ⇌ Palmitate + ACP in the cytosol. Oleoyl-[acyl-carrier-protein] hydrolase (EC 2.3.1.85, 3.1.2.14), no gene assigned.
- Palmitate + ATP + CoA → Palmitoyl-CoA + PPi + AMP + H+ in the cytosol. Acyl-Coenzyme A Ligase (EC 6.2.1.3), encoded by fgo:C4N16_05650.
- Butyryl-ACP + NAD ⇌ But-2-enoyl-[acyl-carrier protein] + NADH + 2 H+ in the cytosol. 2enoyl-acp reductase (c4:0) (EC 1.3.1.9, 2.3.1.86), encoded by cdj:BFC22_06245.
- (R)-3-Hydroxybutanoyl-[acyl-carrier protein] ⇌ H2O + But-2-enoyl-[acyl-carrier protein] in the cytosol. Crotonoyl-[Acyl-Carrier-Protein] Hydratase (EC 4.2.1.58), encoded by cdj:BFC22_06270.
- Myristoyl-ACP + NAD ⇌ (2E)-Tetradecenoyl-[acp] + NADH + 2 H+ in the cytosol. C-acyltransferase(decarboxylating, oxoacyl- and enoyl-reducing) (EC 1.3.1.9, 2.3.1.86), encoded by cdj:BFC22_06245.
- HMA ⇌ H2O + (2E)-Tetradecenoyl-[acp] in the cytosol. Fatty-Acid Synthase (EC 2.3.1.85, 2.3.1.86, 4.2.1.59), encoded by cdj:BFC22_06270.
- Dodecanoyl-ACP + NAD ⇌ (2E)-Dodecenoyl-[acp] + NADH + 2 H+ in the cytosol. Trans Dodec-2-Enoyl-[Acp] Reductase (EC 1.3.1.9, 2.3.1.86), encoded by cdj:BFC22_06245.
- D-3-Hydroxydodecanoyl-[acp] ⇌ H2O + (2E)-Dodecenoyl-[acp] in the cytosol. Fatty-Acid Synthase (EC 2.3.1.85, 2.3.1.86, 4.2.1.58), encoded by cdj:BFC22_06270.
- hexadecanoyl-acp + NAD ⇌ (2E)-Hexadecenoyl-[acp] + NADH + H+ in the cytosol. 2enoyl-acp reductase (c16:0) (EC 1.3.1.9, 2.3.1.86), encoded by cdj:BFC22_06245.
- 2 H+ + R-3-hydroxypalmitoyl-acyl-carrierprotein- ⇌ H2O + (2E)-Hexadecenoyl-[acp] in the cytosol. Fatty-Acid Synthase (EC 2.3.1.85, 2.3.1.86, 4.2.1.61), encoded by cdj:BFC22_06270.
- Octanoyl-ACP + NAD ⇌ (2E)-Octenoyl-[acp] + NADH + H+ in the cytosol. Trans Oct-2-Enoyl-[Acp] Reductase (EC 1.3.1.9, 2.3.1.86), encoded by cdj:BFC22_06245.
- (R)-3-Hydroxyoctanoyl-[acyl-carrier protein] ⇌ H2O + (2E)-Octenoyl-[acp] in the cytosol. Fatty-Acid Synthase (EC 2.3.1.85, 2.3.1.86, 4.2.1.58), encoded by cdj:BFC22_06270.
- Decanoyl-ACP + NAD ⇌ (2E)-Decenoyl-[acp] + NADH + 2 H+ in the cytosol. 2enoyl-acp reductase (c10:0) (EC 1.3.1.9, 2.3.1.86), encoded by cdj:BFC22_06245.
- (R)-3-Hydroxydecanoyl-[acyl-carrier protein] ⇌ H2O + H+ + (2E)-Decenoyl-[acp] in the cytosol. Fatty-Acid Synthase (EC 2.3.1.85, 2.3.1.86, 4.2.1.58), encoded by cdj:BFC22_06270.
- Hexanoyl-ACP + NAD ⇌ (2E)-Hexenoyl-[acp] + NADH + H+ in the cytosol. Trans Hex-2-Enoyl-[Acp]-Reductase (EC 1.3.1.9, 2.3.1.86), encoded by cdj:BFC22_06245.
- D-3-Hydroxyhexanoyl-[acp] ⇌ H2O + (2E)-Hexenoyl-[acp] in the cytosol. Fatty-Acid Synthase (EC 2.3.1.85, 2.3.1.86, 4.2.1.58), encoded by cdj:BFC22_06270.

Genes: too:C7K38_08395, marr:BKP56_08695, cml:BN424_2016, vpi:BW732_00005, fgo:C4N16_05650, bcoh:BC6307_08735, vcp:H9L18_09140, sans:DK43_05585, cdj:BFC22_06245, jar:G7057_11375, cdj:BFC22_02665, cdj:BFC22_06270, mlt:VC82_1972